Pentose and glucuronate interconversions in Salmonella paratyphi C (strain RKS4594)
Subsystem of Path2Models BMID000000141924, a genome-scale metabolic model of Salmonella paratyphi C (strain RKS4594). It holds 24 reactions and 45 genes.
The model assigns no subsystems; reactions are grouped by the KEGG pathway of their KEGG reaction, so a group may be only a fragment of its pathway. Arrows are two-way because the pipeline did not curate directions.

reaction | equation | compartment | EC | gene rule | PMID
D-Ribulose-5-phosphate 3-epimerase | D-xylulose 5-phosphate(2-) <-> D-ribulose 5-phosphate(2-) | intracellular | 5.1.3.1 | SPC_3552 or SPC_4186 or MetaCyc_GH9O_4323_MONOMER | -
ATP:D-ribulose 5-phosphotransferase | H(+) + D-ribulose 5-phosphate(2-) + ADP <-> ATP + D-Ribulose | intracellular | 2.7.1.16, 2.7.1.47 | SPC_0110 | -
3-dehydro-L-gulonate-6-phosphate carboxy-lyase | H(+) + 3-dehydro-L-gulonate 6-phosphate <-> L-xylulose 5-phosphate(2-) + CO(2) | intracellular | 4.1.1.85 | SPC_3755 or SPC_4533 or MetaCyc_GH9O_4555_MONOMER or MetaCyc_GH9O_5509_MONOMER | -
L-ribulose-5-phosphate 3-epimerase | L-xylulose 5-phosphate(2-) <-> L-ribulose 5-phosphate(2-) | intracellular | 5.-.-.-, 5.1.3.1, 5.1.3.22 | SPC_3756 or SPC_4534 or MetaCyc_GH9O_4556_MONOMER or MetaCyc_GH9O_5510_MONOMER | -
ATP:L-ribulose 5-phosphotransferase | H(+) + ADP + L-ribulose 5-phosphate(2-) <-> L-Ribulose + ATP | intracellular | 2.7.1.16 | SPC_0110 | -
L-ribulose-5-phosphate 4-epimerase | D-xylulose 5-phosphate(2-) <-> L-ribulose 5-phosphate(2-) | intracellular | 5.1.3.4 | SPC_0108 or SPC_3757 or SPC_4535 or MetaCyc_GH9O_127_MONOMER or MetaCyc_GH9O_4557_MONOMER or MetaCyc_GH9O_5511_MONOMER | -
ATP:L-xylulose 5-phosphotransferase | H(+) + L-xylulose 5-phosphate(2-) + ADP <-> ATP + L-Xylulose | intracellular | 2.7.1.53 | SPC_3754 | -
ATP:L-xylulose 1-phosphotransferase | ATP + L-Xylulose <-> ADP + L-Xylulose 1-phosphate | intracellular | 2.7.1.5 | SPC_4151 | -
L-xylulose 1-phosphate glycolaldehyde-lyase (glycerone-phosphate-forming) | H(+) + glycolaldehyde + glycerone phosphate <-> L-Xylulose 1-phosphate | intracellular | 4.1.2.19 | SPC_4149 | -
ATP:3-dehydro-L-gulonate 6-phosphotransferase | H(+) + 3-dehydro-L-gulonate 6-phosphate + ADP <-> ATP + 3-dehydro-L-gulonate | intracellular | 2.7.1.53 | SPC_3754 or MetaCyc_GH9O_4554_MONOMER | -
3-Dehydro-L-gulonate:NAD+ 2-oxidoreductase | H(+) + NADH(2-) + 2,3-diketogulonate <-> 3-dehydro-L-gulonate + NAD(+) | intracellular | 1.1.1.130 | SPC_3748 or MetaCyc_GH9O_4548_MONOMER | -
3-Dehydro-L-gulonate:NADP+ 2-oxidoreductase | H(+) + NADPH + 2,3-diketogulonate <-> NADP(+) + 3-dehydro-L-gulonate | intracellular | 1.1.1.130 | SPC_3748 | -
UDP-glucose:NAD+ 6-oxidoreductase | H2O + UDP-D-glucose(2-) + 2 NAD(+) <-> 3 H(+) + 2 NADH(2-) + UDP-alpha-D-glucuronate(3-) | intracellular | 1.1.1.22 | SPC_1632 | -
D-Mannonate:NAD+ 5-oxidoreductase | H(+) + NADH(2-) + D-fructuronate <-> D-mannonate + NAD(+) | intracellular | 1.1.1.57 | SPC_2221 or SPC_3204 | -
D-mannonate hydro-lyase | H2O + 2-dehydro-3-deoxy-D-gluconate <-> D-mannonate | intracellular | 4.2.1.8 | SPC_3203 or MetaCyc_GH9O_3905_MONOMER | -
2-Dehydro-3-deoxy-D-gluconate:NAD+ 5-oxidoreductase | H(+) + NADH(2-) + 3-deoxy-D-glycero-hexo-2,5-diulosonate <-> 2-dehydro-3-deoxy-D-gluconate + NAD(+) | intracellular | 1.1.1.125, 1.1.1.127 | SPC_3076 or MetaCyc_GH9O_3746_MONOMER | -
D-altronate hydro-lyase (2-dehydro-3-deoxy-D-gluconate-forming) | H2O + 2-dehydro-3-deoxy-D-gluconate <-> D-altronate | intracellular | 4.2.1.7 | SPC_0666 or SPC_0667 or MetaCyc_GH9O_4049_MONOMER | -
ATP:D-xylulose 5-phosphotransferase | H(+) + D-xylulose 5-phosphate(2-) + ADP <-> ATP + D-Xylulose | intracellular | 2.7.1.17 | SPC_3739 | -
D-xylose aldose-ketose-isomerase | D-xylose <-> D-Xylulose | intracellular | 5.3.1.5 | SPC_3669 or SPC_3740 | -
UTP:alpha-D-glucose-1-phosphate uridylyltransferase | H(+) + diphosphate(3-) + UDP-D-glucose(2-) <-> H(+) + UTP (3-) + alpha-D-glucose 1-phosphate(2-) | intracellular | 2.7.7.9 | SPC_1623 or SPC_1977 or MetaCyc_GH9O_930_MONOMER or MetaCyc_GH9O_1487_MONOMER | -
D-glucuronate aldose-ketose-isomerase | D-glucopyranuronate <-> D-fructuronate | intracellular | 5.3.1.12 | SPC_3205 | -
D-Galacturonate aldose-ketose-isomerase | D-Tagaturonate <-> alpha-D-galacturonate | intracellular | 5.3.1.12 | SPC_3205 | -
Pectin pectylhydrolase | H2O + a pectin <-> methanol + Pectate | intracellular | 3.1.1.11 | SPC_0782 | -
5-Dehydro-4-deoxy-D-glucuronate ketol-isomerase | 5-dehydro-4-deoxy-D-glucuronate <-> 3-deoxy-D-glycero-hexo-2,5-diulosonate | intracellular | 5.3.1.17 | SPC_3077 or MetaCyc_GH9O_3747_MONOMER | -

Genes: SPC_3552, SPC_4186, MetaCyc_GH9O_4323_MONOMER, SPC_3755, SPC_4533, MetaCyc_GH9O_4555_MONOMER, MetaCyc_GH9O_5509_MONOMER, SPC_3754, MetaCyc_GH9O_4554_MONOMER, SPC_0110, SPC_0108, SPC_3757, SPC_4535, MetaCyc_GH9O_127_MONOMER, MetaCyc_GH9O_4557_MONOMER, MetaCyc_GH9O_5511_MONOMER, SPC_3756, SPC_4534, MetaCyc_GH9O_4556_MONOMER, MetaCyc_GH9O_5510_MONOMER, SPC_3739, SPC_3669, SPC_3740, SPC_1623, SPC_1977, MetaCyc_GH9O_930_MONOMER, MetaCyc_GH9O_1487_MONOMER, SPC_1632, SPC_3205, SPC_2221, SPC_3204, SPC_3203, MetaCyc_GH9O_3905_MONOMER, SPC_0666, SPC_0667, MetaCyc_GH9O_4049_MONOMER, SPC_3748, MetaCyc_GH9O_4548_MONOMER, SPC_0782, SPC_3077, MetaCyc_GH9O_3747_MONOMER, SPC_3076, MetaCyc_GH9O_3746_MONOMER, SPC_4151, SPC_4149